Lactobacillus sp. UMNPBX17 (Tjmoutinho/Lactobacillus): Fatty acid elongation
Organism: Lactobacillus sp. UMNPBX17
6 reactions and 1 gene.
The model file names no subsystems; reactions are grouped by the subsystem or pathway that their identifiers have in BiGG, VMH, KEGG or MetaCyc, so a group may be only a fragment of its pathway.

- Acetyl-CoA + Hexanoyl-CoA <=> CoA + 3-Oxooctanoyl-CoA in the cytosol. Hexanoyl-CoA:acetyl-CoA C-acyltransferase (EC 2.3.1.16), encoded by 2042030_._3_._peg_._933.
- Acetyl-CoA + Octanoyl-CoA <=> CoA + 3-Oxodecanoyl-CoA in the cytosol. Octanoyl-CoA:acetyl-CoA C-acyltransferase (EC 2.3.1.16), encoded by 2042030_._3_._peg_._933.
- Acetyl-CoA + Myristoyl-CoA <=> CoA + 3-Oxopalmitoyl-CoA in the cytosol. myristoyl-CoA:acetylCoA C-myristoyltransferase (EC 2.3.1.155, 2.3.1.16), encoded by 2042030_._3_._peg_._933.
- Acetyl-CoA + Decanoyl-CoA <=> CoA + 3-Oxododecanoyl-CoA in the cytosol. Decanoyl-CoA:acetyl-CoA C-acyltransferase (EC 2.3.1.16), encoded by 2042030_._3_._peg_._933.
- Acetyl-CoA + Butyryl-CoA <=> CoA + 3-Oxohexanoyl-CoA in the cytosol. butanoyl-CoA:acetyl-CoA C-butanoyltransferase (EC 2.3.1.16, 2.3.1.9), encoded by 2042030_._3_._peg_._933 or 2042030_._3_._peg_._933.
- Acetyl-CoA + Lauroyl-CoA <=> CoA + 3-Oxotetradecanoyl-CoA in the cytosol. Lauroyl-CoA:acetyl-CoA C-acyltransferase (EC 2.3.1.16), encoded by 2042030_._3_._peg_._933.